Biosynthesis of cofactors - Escherichia coli NA114 (UPEC) (part 1 of 2)
KEGG pathway ena01240
Organism: Escherichia coli NA114 (UPEC) (Prokaryotes > Bacteria > Enterobacteria > Escherichia)
Derived from the reference map by orthology, which does not show that the pathway is active here.
Class: Pathway map

[Heme biosynthesis, plants and bacteria, glutamate => heme (module M00121, complete in this genome)]
Step 1: L-Glutamate => L-Glutamyl-tRNA(Glu). tRNA(Glu) + L-Glutamate + ATP <=> L-Glutamyl-tRNA(Glu) + Diphosphate + AMP (R05578, EC 6.1.1.17). Catalysed by glutamyl-tRNA synthetase: gltX (ECNA114_2478).
Step 2: L-Glutamyl-tRNA(Glu) => (S)-4-Amino-5-oxopentanoate. L-Glutamyl-tRNA(Glu) + NADPH + H+ <=> (S)-4-Amino-5-oxopentanoate + tRNA(Glu) + NADP+ (R04109, EC 1.2.1.70). Catalysed by glutamyl-tRNA reductase: hemA (ECNA114_1375).
Step 3: (S)-4-Amino-5-oxopentanoate => 5-Aminolevulinate. 5-Aminolevulinate <=> (S)-4-Amino-5-oxopentanoate (R02272, EC 5.4.3.8). Catalysed by glutamate-1-semialdehyde 2,1-aminomutase: hemL (ECNA114_0145).
Step 4: 5-Aminolevulinate => Porphobilinogen. 2 5-Aminolevulinate <=> Porphobilinogen + 2 H2O (R00036, EC 4.2.1.24). Catalysed by porphobilinogen synthase: ECNA114_0346.
Step 5: Porphobilinogen => Hydroxymethylbilane. 4 Porphobilinogen + H2O <=> Hydroxymethylbilane + 4 Ammonia (R00084, EC 2.5.1.61). Catalysed by hydroxymethylbilane synthase: hemD (ECNA114_3941).
Step 6: Hydroxymethylbilane => Uroporphyrinogen III. Hydroxymethylbilane <=> Uroporphyrinogen III + H2O (R03165, EC 4.2.1.75). Catalysed by uroporphyrinogen-III synthase: hemX2 (ECNA114_3940).
Step 7: Uroporphyrinogen III => Coproporphyrinogen III. Uroporphyrinogen III <=> Coproporphyrinogen III + 4 CO2 (R03197, EC 4.1.1.37). Catalysed by uroporphyrinogen decarboxylase: hemE (ECNA114_3426).
Step 8: Coproporphyrinogen III => Protoporphyrinogen IX. Coproporphyrinogen III + Oxygen <=> Protoporphyrinogen IX + 2 CO2 + 2 H2O (R03220, EC 1.3.3.3). Catalysed by coproporphyrinogen III oxidase: hemF (ECNA114_2511). Alternatively: Coproporphyrinogen III + 2 S-Adenosyl-L-methionine <=> Protoporphyrinogen IX + 2 CO2 + 2 L-Methionine + 2 5'-Deoxyadenosine (R06895, EC 1.3.98.3). Catalysed by oxygen-independent coproporphyrinogen III oxidase: hemN (ECNA114_3967).
Step 9: Protoporphyrinogen IX => Protoporphyrin. Protoporphyrinogen IX + 3 Quinone <=> Protoporphyrin + 3 Hydroquinone (R09489, EC 1.3.5.3). Catalysed by menaquinone-dependent protoporphyrinogen oxidase: hemG (ECNA114_4159).
Step 10: Protoporphyrin => Heme. Protoporphyrin + Fe2+ <=> Heme + 2 H+ (R00310, EC 4.98.1.1). Catalysed by protoporphyrin/coproporphyrin ferrochelatase: hemH (ECNA114_0454).

[Pimeloyl-ACP biosynthesis, BioC-BioH pathway, malonyl-ACP => pimeloyl-ACP (module M00572, complete in this genome)]
Step 1: Malonyl-[acyl-carrier protein] => Malonyl-[acp] methyl ester. S-Adenosyl-L-methionine + Malonyl-[acyl-carrier protein] <=> S-Adenosyl-L-homocysteine + Malonyl-[acp] methyl ester (R09543, EC 2.1.1.197). Catalysed by malonyl-CoA O-methyltransferase: bioC (ECNA114_0709).
Step 2: Malonyl-[acp] methyl ester => 3-Ketoglutaryl-[acp] methyl ester. Malonyl-[acp] methyl ester + Malonyl-[acyl-carrier protein] <=> 3-Ketoglutaryl-[acp] methyl ester + CO2 + Acyl-carrier protein (R10115, EC 2.3.1.179, 2.3.1.41). Catalysed by 3-oxoacyl-[acyl-carrier-protein] synthase I: fabB (ECNA114_2414); 3-oxoacyl-[acyl-carrier-protein] synthase II: fabF (ECNA114_1152).
Step 3: 3-Ketoglutaryl-[acp] methyl ester => 3-Hydroxyglutaryl-[acp] methyl ester. 3-Ketoglutaryl-[acp] methyl ester + NADPH + H+ <=> 3-Hydroxyglutaryl-[acp] methyl ester + NADP+ (R10116, EC 1.1.1.100). Catalysed by 3-oxoacyl-[acyl-carrier protein] reductase: fabG (ECNA114_1150).
Step 4: 3-Hydroxyglutaryl-[acp] methyl ester => Enoylglutaryl-[acp] methyl ester. 3-Hydroxyglutaryl-[acp] methyl ester <=> Enoylglutaryl-[acp] methyl ester + H2O (R10117, EC 4.2.1.59). Catalysed by 3-hydroxyacyl-[acyl-carrier-protein] dehydratase: fabZ (ECNA114_0170).
Step 5: Enoylglutaryl-[acp] methyl ester => Glutaryl-[acp] methyl ester. Enoylglutaryl-[acp] methyl ester + NADPH + H+ <=> Glutaryl-[acp] methyl ester + NADP+ (R10118, EC 1.3.1.10). Catalysed by enoyl-[acyl-carrier protein] reductase I: fabI (ECNA114_1480).
Step 6: Glutaryl-[acp] methyl ester => 3-Ketopimeloyl-[acp] methyl ester. Glutaryl-[acp] methyl ester + Malonyl-[acyl-carrier protein] <=> 3-Ketopimeloyl-[acp] methyl ester + CO2 + Acyl-carrier protein (R10119, EC 2.3.1.179, 2.3.1.41). Catalysed by 3-oxoacyl-[acyl-carrier-protein] synthase I: fabB; 3-oxoacyl-[acyl-carrier-protein] synthase II: fabF.
Step 7: 3-Ketopimeloyl-[acp] methyl ester => 3-Hydroxypimeloyl-[acp] methyl ester. 3-Ketopimeloyl-[acp] methyl ester + NADPH + H+ <=> 3-Hydroxypimeloyl-[acp] methyl ester + NADP+ (R10120, EC 1.1.1.100). Catalysed by 3-oxoacyl-[acyl-carrier protein] reductase: fabG.
Step 8: 3-Hydroxypimeloyl-[acp] methyl ester => Enoylpimeloyl-[acp] methyl ester. 3-Hydroxypimeloyl-[acp] methyl ester <=> Enoylpimeloyl-[acp] methyl ester + H2O (R10121, EC 4.2.1.59). Catalysed by 3-hydroxyacyl-[acyl-carrier-protein] dehydratase: fabZ.
Step 9: Enoylpimeloyl-[acp] methyl ester => Pimeloyl-[acyl-carrier protein] methyl ester. Enoylpimeloyl-[acp] methyl ester + NADPH + H+ <=> Pimeloyl-[acyl-carrier protein] methyl ester + NADP+ (R10122, EC 1.3.1.10). Catalysed by enoyl-[acyl-carrier protein] reductase I: fabI.
Step 10: Pimeloyl-[acyl-carrier protein] methyl ester => Pimeloyl-[acyl-carrier protein]. Pimeloyl-[acyl-carrier protein] methyl ester + H2O <=> Pimeloyl-[acyl-carrier protein] + Methanol (R09725, EC 3.1.1.85). Catalysed by pimeloyl-[acyl-carrier protein] methyl ester esterase: bioH (ECNA114_3520).

[Riboflavin biosynthesis, plants and bacteria, GTP => riboflavin/FMN/FAD (module M00125, complete in this genome)]
Step 1: GTP => 2,5-Diamino-6-(5-phospho-D-ribosylamino)pyrimidin-4(3H)-one. GTP + 4 H2O <=> Formate + 2,5-Diamino-6-(5-phospho-D-ribosylamino)pyrimidin-4(3H)-one + 2 Orthophosphate (R00425, EC 3.5.4.25). Catalysed by GTP cyclohydrolase II: ribA (ECNA114_1468).
Step 2: 2,5-Diamino-6-(5-phospho-D-ribosylamino)pyrimidin-4(3H)-one => 5-Amino-6-(5'-phosphoribosylamino)uracil. 2,5-Diamino-6-(5-phospho-D-ribosylamino)pyrimidin-4(3H)-one + H2O <=> 5-Amino-6-(5'-phosphoribosylamino)uracil + Ammonia (R03459, EC 3.5.4.26). Catalysed by diaminohydroxyphosphoribosylaminopyrimidine deaminase / 5-amino-6-(5-phosphoribosylamino)uracil reductase: ribD (ECNA114_0391).
Step 3: 5-Amino-6-(5'-phosphoribosylamino)uracil => 5-Amino-6-(5'-phospho-D-ribitylamino)uracil. 5-Amino-6-(5'-phospho-D-ribitylamino)uracil + NADP+ <=> 5-Amino-6-(5'-phosphoribosylamino)uracil + NADPH + H+ (R03458, EC 1.1.1.193). Catalysed by diaminohydroxyphosphoribosylaminopyrimidine deaminase / 5-amino-6-(5-phosphoribosylamino)uracil reductase: ribD.
Step 4: 5-Amino-6-(5'-phospho-D-ribitylamino)uracil => 5-Amino-6-(1-D-ribitylamino)uracil. 5-Amino-6-(5'-phospho-D-ribitylamino)uracil + H2O <=> 5-Amino-6-(1-D-ribitylamino)uracil + Orthophosphate (R07280, EC 3.1.3.104). Catalysed by FMN hydrolase / 5-amino-6-(5-phospho-D-ribitylamino)uracil phosphatase: ybjI (ECNA114_0786); FMN hydrolase / 5-amino-6-(5-phospho-D-ribitylamino)uracil phosphatase: ECNA114_3949.
Step 5: New starting compound: D-Ribulose 5-phosphate => L-3,4-Dihydroxybutan-2-one 4-phosphate. D-Ribulose 5-phosphate <=> L-3,4-Dihydroxybutan-2-one 4-phosphate + Formate (R07281, EC 4.1.99.12). Catalysed by 3,4-dihydroxy 2-butanone 4-phosphate synthase: ribH1 (ECNA114_3140).
Step 6: 5-Amino-6-(1-D-ribitylamino)uracil + L-3,4-Dihydroxybutan-2-one 4-phosphate => 6,7-Dimethyl-8-(D-ribityl)lumazine. 5-Amino-6-(1-D-ribitylamino)uracil + L-3,4-Dihydroxybutan-2-one 4-phosphate <=> 6,7-Dimethyl-8-(D-ribityl)lumazine + 2 H2O + Orthophosphate (R04457, EC 2.5.1.78). Catalysed by 6,7-dimethyl-8-ribityllumazine synthase: ribH (ECNA114_0392).
Step 7: 6,7-Dimethyl-8-(D-ribityl)lumazine => Riboflavin. 2 6,7-Dimethyl-8-(D-ribityl)lumazine <=> Riboflavin + 5-Amino-6-(1-D-ribitylamino)uracil (R00066, EC 2.5.1.9). Catalysed by riboflavin synthase: ECNA114_1710.
Step 8: Riboflavin => FMN. ATP + Riboflavin <=> ADP + FMN (R00549, EC 2.7.1.26). Catalysed by riboflavin kinase / FMN adenylyltransferase: ECNA114_0009.
Step 9: FMN => FAD. ATP + FMN <=> Diphosphate + FAD (R00161, EC 2.7.7.2). Catalysed by riboflavin kinase / FMN adenylyltransferase: ECNA114_0009.

[Menaquinone biosynthesis, chorismate (+ polyprenyl-PP) => menaquinol (module M00116, complete in this genome)]
Step 1: Chorismate <=> Isochorismate (R01717, EC 5.4.4.2). Catalysed by menaquinone-specific isochorismate synthase: menF (ECNA114_2359).
Step 2: Isochorismate => 2-Succinyl-5-enolpyruvyl-6-hydroxy-3-cyclohexene-1-carboxylate. Isochorismate + 2-Oxoglutarate <=> 2-Succinyl-5-enolpyruvyl-6-hydroxy-3-cyclohexene-1-carboxylate + CO2 (R08165, EC 2.2.1.9). Catalysed by 2-succinyl-5-enolpyruvyl-6-hydroxy-3-cyclohexene-1-carboxylate synthase: menD (ECNA114_2358).
Step 3: 2-Succinyl-5-enolpyruvyl-6-hydroxy-3-cyclohexene-1-carboxylate => (1R,6R)-6-Hydroxy-2-succinylcyclohexa-2,4-diene-1-carboxylate. 2-Succinyl-5-enolpyruvyl-6-hydroxy-3-cyclohexene-1-carboxylate <=> (1R,6R)-6-Hydroxy-2-succinylcyclohexa-2,4-diene-1-carboxylate + Pyruvate (R08166, EC 4.2.99.20). Catalysed by 2-succinyl-6-hydroxy-2,4-cyclohexadiene-1-carboxylate synthase: yfbB (ECNA114_2357).
Step 4: (1R,6R)-6-Hydroxy-2-succinylcyclohexa-2,4-diene-1-carboxylate => 2-Succinylbenzoate. 2-Succinylbenzoate + H2O <=> (1R,6R)-6-Hydroxy-2-succinylcyclohexa-2,4-diene-1-carboxylate (R04031, EC 4.2.1.113). Catalysed by o-succinylbenzoate synthase: menC (ECNA114_2355).
Step 5: 2-Succinylbenzoate => 2-Succinylbenzoyl-CoA. ATP + 2-Succinylbenzoate + CoA <=> AMP + Diphosphate + 2-Succinylbenzoyl-CoA (R04030, EC 6.2.1.26). Catalysed by o-succinylbenzoate---CoA ligase: menE (ECNA114_2354).
Step 6: 2-Succinylbenzoyl-CoA => 1,4-Dihydroxy-2-naphthoyl-CoA. 2-Succinylbenzoyl-CoA <=> 1,4-Dihydroxy-2-naphthoyl-CoA + H2O (R07263, EC 4.1.3.36). Catalysed by naphthoate synthase: menB (ECNA114_2356).
Step 7: 1,4-Dihydroxy-2-naphthoyl-CoA => 1,4-Dihydroxy-2-naphthoate. 1,4-Dihydroxy-2-naphthoyl-CoA + H2O <=> 1,4-Dihydroxy-2-naphthoate + CoA (R07262, EC 3.1.2.28). Catalysed by 1,4-dihydroxy-2-naphthoyl-CoA hydrolase: ydiI (ECNA114_1733).
Step 8: 1,4-Dihydroxy-2-naphthoate + all-trans-Polyprenyl diphosphate => Demethylmenaquinol. all-trans-Polyprenyl diphosphate + 1,4-Dihydroxy-2-naphthoate <=> Demethylmenaquinol + Diphosphate + CO2 (R10757, EC 2.5.1.74). Catalysed by 1,4-dihydroxy-2-naphthoate polyprenyltransferase: menA (ECNA114_4069).
Step 9: Demethylmenaquinol => Menaquinol. Demethylmenaquinol + S-Adenosyl-L-methionine <=> Menaquinol + S-Adenosyl-L-homocysteine (R09736, EC 2.1.1.163). Catalysed by demethylmenaquinone methyltransferase / 2-methoxy-6-polyprenyl-1,4-benzoquinol methylase: ubiE (ECNA114_4144).

[Ubiquinone biosynthesis, prokaryotes, chorismate (+ polyprenyl-PP) => ubiquinol (module M00117, complete in this genome)]
Step 1: Chorismate <=> 4-Hydroxybenzoate. 4-Hydroxybenzoate + Pyruvate <=> Chorismate (R01302, EC 4.1.3.40). Catalysed by chorismate lyase: ubiC (ECNA114_4196).
Step 2: 4-Hydroxybenzoate + all-trans-Polyprenyl diphosphate => 4-Hydroxy-3-polyprenylbenzoate. all-trans-Polyprenyl diphosphate + 4-Hydroxybenzoate <=> 4-Hydroxy-3-polyprenylbenzoate + Diphosphate (R05000, EC 2.5.1.39). Catalysed by 4-hydroxybenzoate polyprenyltransferase: ubiA (ECNA114_4197).
Step 3: 4-Hydroxy-3-polyprenylbenzoate => 2-Polyprenylphenol. 2-Polyprenylphenol + CO2 <=> 4-Hydroxy-3-polyprenylbenzoate (R04985, EC 4.1.1.98). Catalysed by 4-hydroxy-3-polyprenylbenzoate decarboxylase: ubiD (ECNA114_4152); flavin prenyltransferase: ubiX (ECNA114_2401).
Step 4: 2-Polyprenylphenol => 2-Polyprenyl-6-hydroxyphenol. 2-Polyprenylphenol + NADPH + H+ + Oxygen <=> 2-Polyprenyl-6-hydroxyphenol + NADP+ + H2O (R08768, EC 1.14.13.240). Catalysed by 2-polyprenylphenol 6-hydroxylase: visC (ECNA114_2949).
Step 5: 2-Polyprenyl-6-hydroxyphenol => 2-Polyprenyl-6-methoxyphenol. 2-Polyprenyl-6-hydroxyphenol + S-Adenosyl-L-methionine <=> 2-Polyprenyl-6-methoxyphenol + S-Adenosyl-L-homocysteine (R08769, EC 2.1.1.222). Catalysed by 2-polyprenyl-6-hydroxyphenyl methylase / 3-demethylubiquinone-9 3-methyltransferase: ubiG (ECNA114_2324).
Step 6: 2-Polyprenyl-6-methoxyphenol => 2-Methoxy-6-all-trans-polyprenyl-1,4-benzoquinol. 2-Polyprenyl-6-methoxyphenol + Oxygen <=> 2-Methoxy-6-all-trans-polyprenyl-1,4-benzoquinol + H2O (R12658, EC 1.14.13.-). Catalysed by 2-octaprenyl-6-methoxyphenol hydroxylase: ubiH (ECNA114_2950).
Step 7: 2-Methoxy-6-all-trans-polyprenyl-1,4-benzoquinol => 5-Methoxy-2-methyl-3-(all-trans-polyprenyl)benzene-1,4-diol. S-Adenosyl-L-methionine + 2-Methoxy-6-all-trans-polyprenyl-1,4-benzoquinol <=> S-Adenosyl-L-homocysteine + 5-Methoxy-2-methyl-3-(all-trans-polyprenyl)benzene-1,4-diol (R09737, EC 2.1.1.201). Catalysed by demethylmenaquinone methyltransferase / 2-methoxy-6-polyprenyl-1,4-benzoquinol methylase: ubiE.
Step 8: 5-Methoxy-2-methyl-3-(all-trans-polyprenyl)benzene-1,4-diol => 3-Demethylubiquinol. 5-Methoxy-2-methyl-3-(all-trans-polyprenyl)benzene-1,4-diol + Reduced acceptor + Oxygen <=> 3-Demethylubiquinol + Acceptor + H2O (R12067, EC 1.14.99.60). Catalysed by 3-demethoxyubiquinol 3-hydroxylase: ubiF (ECNA114_0601).
Step 9: 3-Demethylubiquinol => Ubiquinol. S-Adenosyl-L-methionine + 3-Demethylubiquinol <=> S-Adenosyl-L-homocysteine + Ubiquinol (R12657, EC 2.1.1.64). Catalysed by 2-polyprenyl-6-hydroxyphenyl methylase / 3-demethylubiquinone-9 3-methyltransferase: ubiG.

[Siroheme biosynthesis, glutamyl-tRNA => siroheme (module M00846, complete in this genome)]
Step 1: L-Glutamyl-tRNA(Glu) => (S)-4-Amino-5-oxopentanoate. Reaction R04109 (hemA), as in step 2 of module M00121.
Step 2: (S)-4-Amino-5-oxopentanoate => 5-Aminolevulinate. Reaction R02272 (hemL), as in step 3 of module M00121.
Step 3: 5-Aminolevulinate => Porphobilinogen. Reaction R00036 (ECNA114_0346), as in step 4 of module M00121.
Step 4: Porphobilinogen => Hydroxymethylbilane. Reaction R00084 (hemD), as in step 5 of module M00121.
Step 5: Hydroxymethylbilane => Uroporphyrinogen III. Reaction R03165 (hemX2), as in step 6 of module M00121.
Step 6: Uroporphyrinogen III => Precorrin 2. 2 S-Adenosyl-L-methionine + Uroporphyrinogen III <=> 2 S-Adenosyl-L-homocysteine + Precorrin 2 (R03194, EC 2.1.1.107). Catalysed by uroporphyrin-III C-methyltransferase / precorrin-2 dehydrogenase / sirohydrochlorin ferrochelatase: cysG (ECNA114_3470); uroporphyrin-III C-methyltransferase: hemX1 (ECNA114_3939).
Step 7: Precorrin 2 => Sirohydrochlorin. Precorrin 2 + NAD+ <=> Sirohydrochlorin + NADH + H+ (R03947, EC 1.3.1.76). Catalysed by uroporphyrin-III C-methyltransferase / precorrin-2 dehydrogenase / sirohydrochlorin ferrochelatase: cysG.
Step 8: Sirohydrochlorin => Siroheme. Siroheme + 2 H+ <=> Fe2+ + Sirohydrochlorin (R02864, EC 4.99.1.4). Catalysed by uroporphyrin-III C-methyltransferase / precorrin-2 dehydrogenase / sirohydrochlorin ferrochelatase: cysG.

[Ubiquinone biosynthesis, O2-independent, prokaryotes, chorismate (+ polyprenyl-PP) => ubiquinol (module M00989, complete in this genome)]
Step 1: Chorismate <=> 4-Hydroxybenzoate. Reaction R01302 (ubiC), as in step 1 of module M00117.
Step 2: 4-Hydroxybenzoate + all-trans-Polyprenyl diphosphate => 4-Hydroxy-3-polyprenylbenzoate. Reaction R05000 (ubiA), as in step 2 of module M00117.
Step 3: 4-Hydroxy-3-polyprenylbenzoate => 2-Polyprenylphenol. Reaction R04985 (ubiD, ubiX), as in step 3 of module M00117.
Step 4: 2-Polyprenylphenol => 2-Polyprenyl-6-hydroxyphenol. 2-Polyprenylphenol + Prephenate + Acceptor <=> 2-Polyprenyl-6-hydroxyphenol + Phenylpyruvate + CO2 + Reduced acceptor (R13439, EC 1.97.1.15). Catalysed by 2-(all-trans-polyprenyl)phenol 6-hydroxylase (prephenate) UbiU: yhbU (ECNA114_3238); 2-(all-trans-polyprenyl)phenol 6-hydroxylase (prephenate) UbiV: yhbV (ECNA114_3239).
Step 5: 2-Polyprenyl-6-hydroxyphenol => 2-Polyprenyl-6-methoxyphenol. Reaction R08769 (ubiG), as in step 5 of module M00117.
Step 6: 2-Polyprenyl-6-methoxyphenol => 2-Methoxy-6-all-trans-polyprenyl-1,4-benzoquinol. 2-Polyprenyl-6-methoxyphenol + Prephenate + Acceptor <=> 2-Methoxy-6-all-trans-polyprenyl-1,4-benzoquinol + Phenylpyruvate + CO2 + Reduced acceptor (R13440, EC 1.97.1.15). Catalysed by 2-(all-trans-polyprenyl)phenol 6-hydroxylase (prephenate) UbiU: yhbU; 2-(all-trans-polyprenyl)phenol 6-hydroxylase (prephenate) UbiV: yhbV.
Step 7: 2-Methoxy-6-all-trans-polyprenyl-1,4-benzoquinol => 5-Methoxy-2-methyl-3-(all-trans-polyprenyl)benzene-1,4-diol. Reaction R09737 (ubiE), as in step 7 of module M00117.
Step 8: 5-Methoxy-2-methyl-3-(all-trans-polyprenyl)benzene-1,4-diol => 3-Demethylubiquinol. 5-Methoxy-2-methyl-3-(all-trans-polyprenyl)benzene-1,4-diol + Prephenate + Acceptor <=> 3-Demethylubiquinol + Phenylpyruvate + CO2 + Reduced acceptor (R13441, EC 1.97.1.15). Catalysed by 2-(all-trans-polyprenyl)phenol 6-hydroxylase (prephenate) UbiU: yhbU; 2-(all-trans-polyprenyl)phenol 6-hydroxylase (prephenate) UbiV: yhbV.
Step 9: 3-Demethylubiquinol => Ubiquinol. Reaction R12657 (ubiG), as in step 9 of module M00117.

[Pyridoxal phosphate biosynthesis, erythrose-4P => pyridoxal-P (module M00124, complete in this genome)]
Step 1: D-Erythrose 4-phosphate <=> 4-Phospho-D-erythronate. D-Erythrose 4-phosphate + NAD+ + H2O <=> 4-Phospho-D-erythronate + NADH + H+ (R01825, EC 1.2.1.72). Catalysed by D-erythrose 4-phosphate dehydrogenase: epd (ECNA114_2967).
Step 2: 4-Phospho-D-erythronate <=> 2-Oxo-3-hydroxy-4-phosphobutanoate. 4-Phospho-D-erythronate + NAD+ <=> 2-Oxo-3-hydroxy-4-phosphobutanoate + NADH + H+ (R04210, EC 1.1.1.290). Catalysed by erythronate-4-phosphate dehydrogenase: pdxB (ECNA114_2411).
Step 3: 2-Oxo-3-hydroxy-4-phosphobutanoate <=> O-Phospho-4-hydroxy-L-threonine. O-Phospho-4-hydroxy-L-threonine + 2-Oxoglutarate <=> 2-Oxo-3-hydroxy-4-phosphobutanoate + L-Glutamate (R05085, EC 2.6.1.52). Catalysed by phosphoserine aminotransferase: serC (ECNA114_0939).
Step 4: O-Phospho-4-hydroxy-L-threonine => 2-Amino-3-oxo-4-phosphonooxybutyrate. O-Phospho-4-hydroxy-L-threonine + NAD+ <=> 2-Amino-3-oxo-4-phosphonooxybutyrate + NADH + H+ (R05681, EC 1.1.1.262). Catalysed by 4-hydroxythreonine-4-phosphate dehydrogenase: pdxA1 (ECNA114_0042), pdxA (ECNA114_4495).
Step 5: 2-Amino-3-oxo-4-phosphonooxybutyrate => 3-Amino-2-oxopropyl phosphate. 2-Amino-3-oxo-4-phosphonooxybutyrate <=> 3-Amino-2-oxopropyl phosphate + CO2 (R07406, EC 1.1.1.262). Catalysed by 4-hydroxythreonine-4-phosphate dehydrogenase: pdxA1, pdxA.
Step 6: 3-Amino-2-oxopropyl phosphate => Pyridoxine phosphate. 3-Amino-2-oxopropyl phosphate + 1-Deoxy-D-xylulose 5-phosphate <=> Pyridoxine phosphate + Orthophosphate + 2 H2O (R05838, EC 2.6.99.2). Catalysed by pyridoxine 5-phosphate synthase: pdxJ (ECNA114_2637).
Step 7: Pyridoxine phosphate => Pyridoxal phosphate. Pyridoxine phosphate + Oxygen <=> Hydrogen peroxide + Pyridoxal phosphate (R00278, EC 1.4.3.5). Catalysed by pyridoxamine 5'-phosphate oxidase: ECNA114_1686.

[Pyrimidine ribonucleotide biosynthesis, UMP => UDP/UTP,CDP/CTP (module M00052, complete in this genome)]
Step 1: UMP <=> UDP. ATP + UMP <=> ADP + UDP (R00158, EC 2.7.4.22). Catalysed by uridylate kinase: pyrH (ECNA114_0160).
Step 2: UDP <=> UTP. ATP + UDP <=> ADP + UTP (R00156, EC 2.7.4.6). Catalysed by nucleoside-diphosphate kinase: ndk (ECNA114_2596).
Step 3: UTP => CTP. ATP + UTP + Ammonia <=> ADP + Orthophosphate + CTP (R00571, EC 6.3.4.2). Catalysed by CTP synthase: pyrG (ECNA114_2817). Alternatively: ATP + UTP + L-Glutamine + H2O <=> ADP + Orthophosphate + CTP + L-Glutamate (R00573, EC 6.3.4.2). Catalysed by CTP synthase: pyrG.
Step 4: CTP <=> CDP. ATP + CDP <=> ADP + CTP (R00570, EC 2.7.4.6). Catalysed by nucleoside-diphosphate kinase: ndk.

[NAD biosynthesis, aspartate => quinolinate => NAD (module M00115, complete in this genome)]
Step 1: L-Aspartate => Iminoaspartate. L-Aspartate + Oxygen <=> Iminoaspartate + Hydrogen peroxide (R00481, EC 1.4.3.16). Catalysed by L-aspartate oxidase: nadB (ECNA114_2647).
Step 2: Iminoaspartate => Quinolinate. Quinolinate + 2 H2O + Orthophosphate <=> Iminoaspartate + Glycerone phosphate (R04292, EC 2.5.1.72). Catalysed by quinolinate synthase: nadA (ECNA114_0680).
Step 3: Quinolinate => Nicotinate D-ribonucleotide. Nicotinate D-ribonucleotide + Diphosphate + CO2 <=> Quinolinate + 5-Phospho-alpha-D-ribose 1-diphosphate (R03348, EC 2.4.2.19). Catalysed by nicotinate-nucleotide pyrophosphorylase (carboxylating): nadC (ECNA114_0100).
Step 4: Nicotinate D-ribonucleotide => Deamino-NAD+. ATP + Nicotinate D-ribonucleotide <=> Diphosphate + Deamino-NAD+ (R03005, EC 2.7.7.18). Catalysed by nicotinate-nucleotide adenylyltransferase: nadD (ECNA114_0579).
Step 5: Deamino-NAD+ => NAD+. ATP + Deamino-NAD+ + Ammonia <=> AMP + Diphosphate + NAD+ (R00189, EC 6.3.1.5). Catalysed by NAD+ synthase: nadE (ECNA114_1785).

[Pantothenate biosynthesis, valine/L-aspartate => pantothenate (module M00119, complete in this genome)]
Step 1: L-Valine <=> 3-Methyl-2-oxobutanoic acid. L-Valine + 2-Oxoglutarate <=> 3-Methyl-2-oxobutanoic acid + L-Glutamate (R01214, EC 2.6.1.42). Catalysed by branched-chain amino acid aminotransferase: ilvE (ECNA114_3910).
Step 2: 3-Methyl-2-oxobutanoic acid => 2-Dehydropantoate. 5,10-Methylenetetrahydrofolate + 3-Methyl-2-oxobutanoic acid + H2O <=> Tetrahydrofolate + 2-Dehydropantoate (R01226, EC 2.1.2.11). Catalysed by 3-methyl-2-oxobutanoate hydroxymethyltransferase: panB (ECNA114_0127).
Step 3: 2-Dehydropantoate => (R)-Pantoate. (R)-Pantoate + NADP+ <=> 2-Dehydropantoate + NADPH + H+ (R02472, EC 1.1.1.169). Catalysed by 2-dehydropantoate 2-reductase: apbA (ECNA114_0402).
Step 4: New starting compound: L-Aspartate => beta-Alanine. L-Aspartate <=> beta-Alanine + CO2 (R00489, EC 4.1.1.11). Catalysed by aspartate 1-decarboxylase: panD (ECNA114_0123).
Step 5: (R)-Pantoate + beta-Alanine => Pantothenate. ATP + (R)-Pantoate + beta-Alanine <=> AMP + Diphosphate + Pantothenate (R02473, EC 6.3.2.1). Catalysed by pantoate--beta-alanine ligase: ECNA114_0126.

[Biotin biosynthesis, pimeloyl-ACP/CoA => biotin (module M00123, complete in this genome)]
Step 1: Pimeloyl-[acyl-carrier protein] => 8-Amino-7-oxononanoate. Pimeloyl-[acyl-carrier protein] + L-Alanine <=> 8-Amino-7-oxononanoate + Acyl-carrier protein + CO2 (R10124, EC 2.3.1.47). Catalysed by 8-amino-7-oxononanoate synthase: bioF1 (ECNA114_0708).
Step 2: New starting compound: Pimeloyl-CoA => 8-Amino-7-oxononanoate. Pimeloyl-CoA + L-Alanine <=> 8-Amino-7-oxononanoate + CoA + CO2 (R03210, EC 2.3.1.47). Catalysed by 8-amino-7-oxononanoate synthase: bioF1.
Step 3: 8-Amino-7-oxononanoate => 7,8-Diaminononanoate. S-Adenosyl-L-methionine + 8-Amino-7-oxononanoate <=> S-Adenosyl-4-methylthio-2-oxobutanoate + 7,8-Diaminononanoate (R03231, EC 2.6.1.62). Catalysed by adenosylmethionine---8-amino-7-oxononanoate aminotransferase: ECNA114_0706.
Step 4: 7,8-Diaminononanoate => Dethiobiotin. ATP + 7,8-Diaminononanoate + CO2 <=> ADP + Orthophosphate + Dethiobiotin (R03182, EC 6.3.3.3). Catalysed by dethiobiotin synthetase: bioD (ECNA114_0710), ynfK (ECNA114_1639).
Step 5: Dethiobiotin => Biotin. Dethiobiotin + Sulfur donor + 2 S-Adenosyl-L-methionine + 2 e- + 2 H+ <=> Biotin + 2 L-Methionine + 2 5'-Deoxyadenosine (R01078, EC 2.8.1.6). Catalysed by biotin synthase: bioB (ECNA114_0707).

[Molybdenum cofactor biosynthesis, GTP => molybdenum cofactor (module M00880, complete in this genome)]
Step 1: GTP => (8S)-3',8-Cyclo-7,8-dihydroguanosine 5'-triphosphate. GTP + S-Adenosyl-L-methionine + Reduced acceptor <=> (8S)-3',8-Cyclo-7,8-dihydroguanosine 5'-triphosphate + 5'-Deoxyadenosine + L-Methionine + Acceptor (R09394, EC 4.1.99.22). Catalysed by GTP 3',8-cyclase: moaA (ECNA114_0713).
